Glyoxylate and dicarboxylate metabolism in Staphylococcus aureus M0330
Subsystem of AGORA2 Staphylococcus aureus M0330, a genome-scale metabolic model of Staphylococcus aureus M0330, version 2.01. It holds 7 reactions and 9 genes.

1. Formate Dehydrogenase, EC 1.2.1.2
   Formate + NAD+ => CO2 + NADH  (cytosol)
   Genes: SYM_RS05275 or SYM_RS08075 or SYM_RS05135
   Rhea 15988; KEGG R00519; MetaNetX MNXR99475

2. Glycoaldehyde:CO2 ligase, EC 4.1.1.40
   CO2 + glycolaldehyde => H+ + 3-hydroxypyruvate  (cytosol)
   MetaNetX MNXR3013

3. glu-L[c]:ferredoxin oxidoreductase (transaminating), EC 1.4.7.1
   Oxidized ferredoxin + 2 L-glutamate <=> 2-Oxoglutarate + Reduced ferredoxin + L-glutamine  (cytosol)
   Genes: SYM_RS06025
   MetaNetX MNXR35431

4. Glyoxylate Oxidase
   glyoxylate + H2O + NAD+ => 2 H+ + NADH + oxalate(2-)  (cytosol)
   Genes: SYM_RS16685 or SYM_RS04360
   MetaNetX MNXR100304

5. Glycolate dehydrogenase (NAD), EC 1.1.1.26
   glyoxylate + H+ + NADH => glycolate + NAD+  (cytosol)
   Genes: (SYM_RS05250 or SYM_RS11630) and (SYM_RS11630 or SYM_RS05250)
   MetaNetX MNXR2759

6. Glycolate Dehydrogenase (NADP), EC 1.1.1.79
   glyoxylate + H+ + NADPH => glycolate + NADP+  (cytosol)
   Genes: (SYM_RS05250 or SYM_RS11630) and (SYM_RS05250 or SYM_RS11630)
   Rhea 10995; KEGG R00465; MetaNetX MNXR100332

7. Phosphoglycolate Phosphatase, EC 3.1.3.18
   2-phosphonatoglycolate(3-) + H2O => glycolate + phosphate  (cytosol)
   Genes: SYM_RS05330
   MetaNetX MNXR4193